One subsystem of Path2Models BMID000000142584, a genome-scale metabolic model of Raoultella ornithinolytica B6: 27 reactions and 45 genes.
The model assigns no subsystems; reactions are grouped by the KEGG pathway of their KEGG reaction, so a group may be only a fragment of its pathway. Arrows are two-way because the pipeline did not curate directions.

1. D-fructose-1,6-bisphosphate D-glyceraldehyde-3-phosphate-lyase (glycerone-phosphate-forming), EC 4.1.2.13
   D-fructofuranose 1,6-bisphosphate(4-) <-> D-glyceraldehyde 3-phosphate + glycerone phosphate  (intracellular)
   Genes: RORB6_13480 or RORB6_18345 or RORB6_22740

2. D-glyceraldehyde-3-phosphate aldose-ketose-isomerase, EC 5.3.1.1
   glycerone phosphate <-> D-glyceraldehyde 3-phosphate  (intracellular)
   Genes: RORB6_09060 or RORB6_19265

3. D-Fructose 1-phosphate D-glyceraldehyde-3-phosphate-lyase, EC 4.1.2.13
   D-glyceraldehyde + glycerone phosphate <-> D-fructofuranose 1-phosphate(2-)  (intracellular)
   Genes: RORB6_13480 or RORB6_18345 or RORB6_22740

4. Protein-N(pai)-phosphohistidine:sugar N(pai)-phosphotransferase, EC 2.7.1.69
   2 H(+) + Protein histidine + D-fructofuranose 1-phosphate(2-) <-> beta-D-fructofuranose + Protein N(pi)-phospho-L-histidine  (intracellular)
   Genes: RORB6_01510 or RORB6_01520

5. Protein-N(pai)-phosphohistidine:sugar N(pai)-phosphotransferase, EC 2.7.1.69
   2 H(+) + Protein histidine + D-sorbitol-6-phosphate <-> D-mannitol + Protein N(pi)-phospho-L-histidine  (intracellular)
   Genes: RORB6_19540

6. Protein-N(pai)-phosphohistidine:sugar N(pai)-phosphotransferase, EC 2.7.1.69
   2 H(+) + D-mannopyranose 6-phosphate(2-) + Protein histidine <-> D-mannopyranose + Protein N(pi)-phospho-L-histidine  (intracellular)
   Genes: RORB6_03105 or RORB6_03110 or RORB6_03115 or RORB6_15065 or RORB6_15070 or RORB6_15075

7. Protein-N(pai)-phosphohistidine:sugar N(pai)-phosphotransferase, EC 2.7.1.69
   2 H(+) + D-glucitol 6-phosphate + Protein histidine <-> D-glucitol + Protein N(pi)-phospho-L-histidine  (intracellular)
   Genes: RORB6_09040 or RORB6_24040 or RORB6_24045 or RORB6_24050

8. Protein-N(pai)-phosphohistidine:sugar N(pai)-phosphotransferase, EC 2.7.1.69
   2 H(+) + Protein histidine + L-sorbose 1-phosphate <-> L-sorbopyranose + Protein N(pi)-phospho-L-histidine  (intracellular)
   Genes: RORB6_17415 or RORB6_17420 or RORB6_17425 or RORB6_17430

9. ATP:D-mannose 6-phosphotransferase, EC 2.7.1.1, 2.7.1.7
   H(+) + D-mannopyranose 6-phosphate(2-) + ADP <-> D-mannopyranose + ATP  (intracellular)
   Genes: RORB6_03105 or RORB6_03110 or RORB6_03115 or RORB6_15065 or RORB6_15070 or RORB6_15075

10. D-Mannitol:NAD+ 2-oxidoreductase, EC 1.1.1.11, 1.1.1.67
   H(+) + NADH(2-) + beta-D-fructofuranose <-> D-mannitol + NAD(+)  (intracellular)
   Genes: RORB6_01845

11. D-Mannitol-1-phosphate:NAD+ 5-oxidoreductase, EC 1.1.1.140, 1.1.1.17
   H(+) + NADH(2-) + beta-D-fructofuranose 6-phosphate(2-) <-> NAD(+) + D-sorbitol-6-phosphate  (intracellular)
   Genes: RORB6_19535

12. D-sorbitol-6-phosphate:NAD 2-oxidoreductase, EC 1.1.1.140
   H(+) + NADH(2-) + beta-D-fructofuranose 6-phosphate(2-) <-> D-glucitol 6-phosphate + NAD(+)  (intracellular)
   Genes: RORB6_17410 or RORB6_24035

13. alpha-D-Glucose aldose-ketose-isomerase, EC 5.3.1.5
   alpha-D-glucose <-> beta-D-fructofuranose  (intracellular)
   Genes: RORB6_02550 or RORB6_16020 or RORB6_19690

14. ATP:D-fructose 6-phosphotransferase, EC 2.7.1.1, 2.7.1.4
   H(+) + ADP + beta-D-fructofuranose 6-phosphate(2-) <-> beta-D-fructofuranose + ATP  (intracellular)
   Genes: RORB6_12500 or RORB6_13545

15. ATP:D-fructose 1-phosphotransferase, EC 2.7.1.3
   H(+) + ADP + D-fructofuranose 1-phosphate(2-) <-> beta-D-fructofuranose + ATP  (intracellular)
   Genes: RORB6_01510 or RORB6_01520

16. ATP:D-fructose-1-phosphate 6-phosphotransferase, EC 2.7.1.56
   H(+) + D-fructofuranose 1,6-bisphosphate(4-) + ADP <-> ATP + D-fructofuranose 1-phosphate(2-)  (intracellular)
   Genes: RORB6_01515

17. L-Rhamnulose-1-phosphate lactaldehyde-lyase, EC 4.1.2.19
   (S)-lactaldehyde + glycerone phosphate <-> L-rhamnulose 1-phosphate(2-)  (intracellular)
   Genes: RORB6_18250

18. ATP:L-rhamnulose 1-phosphotransferase, EC 2.7.1.5
   H(+) + L-rhamnulose 1-phosphate(2-) + ADP <-> L-rhamnulose + ATP  (intracellular)
   Genes: RORB6_18240

19. L-Rhamnose ketol-isomerase, EC 5.3.1.14
   L-rhamnulose <-> L-rhamnopyranose  (intracellular)
   Genes: RORB6_18245

20. L-Fuculose-1-phosphate lactaldehyde-lyase, EC 4.1.2.17
   (S)-lactaldehyde + glycerone phosphate <-> L-fuculose 1-phosphate(2-)  (intracellular)
   Genes: RORB6_23525

21. ATP:D-fructose-6-phosphate 1-phosphotransferase, EC 2.7.1.11
   H(+) + D-fructofuranose 1,6-bisphosphate(4-) + ADP <-> ATP + beta-D-fructofuranose 6-phosphate(2-)  (intracellular)
   Genes: RORB6_04025 or RORB6_18190 or RORB6_18360 or RORB6_16435 or RORB6_19285

22. D-Fructose-1,6-bisphosphate 1-phosphohydrolase, EC 3.1.3.11
   H2O + D-fructofuranose 1,6-bisphosphate(4-) <-> beta-D-fructofuranose 6-phosphate(2-) + phosphate  (intracellular)
   Genes: RORB6_16435 or RORB6_19285 or RORB6_04025 or RORB6_18190 or RORB6_18360

23. D-mannose-6-phosphate aldose-ketose-isomerase, EC 5.3.1.8
   beta-D-fructofuranose 6-phosphate(2-) <-> D-mannopyranose 6-phosphate(2-)  (intracellular)
   Genes: RORB6_05205

24. diphosphate:D-fructose-6-phosphate 1-phosphotransferase, EC 2.7.1.90
   H(+) + D-fructofuranose 1,6-bisphosphate(4-) + phosphate <-> diphosphate(3-) + beta-D-fructofuranose 6-phosphate(2-)  (intracellular)
   Genes: RORB6_04025 or RORB6_16435 or RORB6_18190 or RORB6_18360 or RORB6_19285

25. R02261, EC 4.1.2.-
   pyruvate + (S)-lactaldehyde <-> 2-dehydro-3-deoxy-L-rhamnonate  (intracellular)
   Genes: RORB6_01260

26. L-Rhamnonate hydro-lyase, EC 4.2.1.90
   H2O + 2-dehydro-3-deoxy-L-rhamnonate <-> L-rhamnonate  (intracellular)
   Genes: RORB6_01250

27. L-fucose aldose-ketose-isomerase, EC 5.3.1.25, 5.3.1.3
   L-fuculose <-> L-fucose  (intracellular)
   Genes: RORB6_23515

Genes: RORB6_13480, RORB6_18345, RORB6_22740, RORB6_09060, RORB6_19265, RORB6_04025, RORB6_18190, RORB6_18360, RORB6_16435, RORB6_19285, RORB6_01510, RORB6_01520, RORB6_02550, RORB6_16020, RORB6_19690, RORB6_01845, RORB6_19540, RORB6_03105, RORB6_03110, RORB6_03115, RORB6_15065, RORB6_15070, RORB6_15075, RORB6_12500, RORB6_13545, RORB6_19535, RORB6_05205, RORB6_17410, RORB6_24035, RORB6_09040, RORB6_24040, RORB6_24045, RORB6_24050, RORB6_01515, RORB6_18245, RORB6_18240, RORB6_18250, RORB6_01250, RORB6_01260, RORB6_23525, RORB6_17415, RORB6_17420, RORB6_17425, RORB6_17430, RORB6_23515

Subsystem: Fructose and mannose metabolism